Ubiquinone and other terpenoid-quinone biosynthesis in Lactobacillus plantarum IPLA88
Subsystem of AGORA2 Lactobacillus plantarum IPLA88, a genome-scale metabolic model of Lactobacillus plantarum IPLA88, version 2.01. It holds 21 reactions and 5 genes.
Reactions are grouped by the subsystem they have in other AGORA2 strains.

- chorismate -> 4-hydroxybenzoate + Pyruvate in the cytoplasm. Chorismate pyruvate lyase (EC 4.1.3.40), no gene assigned. MetaNetX MNXR1161.
- 4-hydroxybenzoate + all-trans-Octaprenyl diphosphate -> 3-Octaprenyl-4-hydroxybenzoate + Diphosphate in the cytoplasm. Hydroxybenzoate octaprenyltransferase (EC 2.5.1.39), no gene assigned. MetaNetX MNXR55621.
- 3-Octaprenyl-4-hydroxybenzoate + H+ -> 2-Octaprenylphenol + CO2 in the cytoplasm. Octaprenyl-hydroxybenzoate decarboxylase (EC 4.1.1.-), encoded by 1328309.5.2781_6.peg. MetaNetX MNXR3978.
- 2-Octaprenylphenol + 2 ATP + 3 H2O + NAD+ -> 2-Octaprenyl-6-hydroxyphenol + 2 ADP + 3 H+ + NADH + 2 phosphate in the cytoplasm. 2-Octaprenylphenol hydroxylase (anaerobic), no gene assigned. MetaNetX MNXR3981.
- 2-Octaprenyl-6-hydroxyphenol + S-Adenosyl-L-methionine -> 2-Octaprenyl-6-methoxyphenol + S-Adenosyl-L-homocysteine + H+ in the cytoplasm. 2-octaprenyl-6-hydroxyphenol methylase (EC 2.1.1.222, 2.1.1.64), no gene assigned. MetaNetX MNXR3953.
- 2-Octaprenyl-6-methoxyphenol + 2 ATP + 3 H2O + NAD+ -> 2-Octaprenyl-6-methoxy-1,4-benzoquinol + 2 ADP + 3 H+ + NADH + 2 phosphate in the cytoplasm. 2-octaprenyl-6-methoxyphenol hydroxylase (anaerobic) (EC 1.14.13.-), no gene assigned.
- 2-Octaprenyl-6-methoxy-1,4-benzoquinol + S-Adenosyl-L-methionine -> 2-Octaprenyl-3-methyl-6-methoxy- 1,4-benzoquinol + S-Adenosyl-L-homocysteine + H+ in the cytoplasm. 2-Octaprenyl-6-methoxy-benzoquinol methylase (EC 2.1.1.201), no gene assigned. MetaNetX MNXR69584.
- 2-Octaprenyl-3-methyl-6-methoxy- 1,4-benzoquinol + 2 ATP + 3 H2O + NAD+ -> 2-Octaprenyl-3-methyl-5-hydroxy-6-methoxy-1,4-benzoquinol + 2 ADP + 3 H+ + NADH + 2 phosphate in the cytoplasm. 2-Octaprenyl-3-methyl-6-methoxy-1,4-benzoquinol hydroxylase (anaerobic) (EC 1.14.13.-), no gene assigned. MetaNetX MNXR69587.
- 2-Octaprenyl-3-methyl-5-hydroxy-6-methoxy-1,4-benzoquinol + S-Adenosyl-L-methionine -> S-Adenosyl-L-homocysteine + H+ + Ubiquinol-8 in the cytoplasm. 3-Dimethylubiquinonol 3-methyltransferase (EC 2.1.1.64), no gene assigned. MetaNetX MNXR1632.
- S-Adenosyl-L-homocysteine + H+ + Menaquinone 7 -> 2-Demethylmenaquinone 7 + S-Adenosyl-L-methionine in the cytoplasm. S-adenosylmethione:2-demthylmenaquinone methyltransferase (menaquinone 7), reversed (EC 2.1.1.163), no gene assigned. MetaNetX MNXR81103.
- 2-Demethylmenaquinone 7 + CO2 + NADH + Diphosphate -> 1,4-Dihydroxy-2-naphthoate + all-trans-Heptaprenyl diphosphate + NAD+ in the cytoplasm. 1,4-dihydroxy-2-naphthoate polyprenyltransferase (EC 2.5.1.74), no gene assigned. MetaNetX MNXR79883.
- 1,4-Dihydroxy-2-naphthoate + Phytyl diphosphate <-> CO2 + Demethylphylloquinone + H+ + Diphosphate in the cytoplasm. 1,4-dihydroxy-2-naphthoate octaprenyltransferase (EC 2.5.1.74), encoded by C7M33_RS10970 [WP_003641332.1]. MetaNetX MNXR74896.
- 1,4-Dihydroxy-2-naphthoate + all-trans-Octaprenyl diphosphate -> 2-Demethylmenaquinone 8 + CO2 + H+ + Diphosphate in the cytoplasm. 1,4-dihydroxy-2-naphthoate octaprenyltransferase, encoded by 1328309.5.743.peg or 1328309.5.901.peg.
- 2-Demethylmenaquinone 8 + S-Adenosyl-L-methionine <-> S-Adenosyl-L-homocysteine + H+ + Menaquinone 8 in the cytoplasm. S-adenosylmethione:2-demthylmenaquinone methyltransferase (menaquinone 8), encoded by 1328309.5.1669.peg. MetaNetX MNXR68360.
- 1,4-Dihydroxy-2-naphthoate + H+ + all-trans-Octaprenyl diphosphate -> 2-Demethylmenaquinol 8 + CO2 + Diphosphate in the cytoplasm. 1,4-dihydroxy-2-naphthoate octaprenyltransferase (EC 2.5.1.74), encoded by C7M33_RS10970 [WP_003641332.1]. MetaNetX MNXR55224.
- 2-Demethylmenaquinol 8 + S-Adenosyl-L-methionine -> S-Adenosyl-L-homocysteine + H+ + Menaquinol 8 in the cytoplasm. S-adenosylmethione:2-demthylmenaquinole methyltransferase (menaquinone 8) (EC 2.1.1.163), no gene assigned. MetaNetX MNXR710.
- 2-Oxoglutarate + H+ + Isochorismate <-> 2-Succinyl-6-hydroxy-2,4-cyclohexadiene-1-carboxylate + CO2 + Pyruvate in the cytoplasm. 2 succinyl 6 hydroxy 2 4 cyclohexadiene 1 carboxylate synthase (EC 4.2.99.20, 2.2.1.9), no gene assigned. MetaNetX MNXR27537.
- 2-Succinyl-6-hydroxy-2,4-cyclohexadiene-1-carboxylate -> H2O + o-Succinylbenzoate in the cytoplasm. O-succinylbenzoate-CoA synthase (EC 4.2.1.-), no gene assigned. MetaNetX MNXR4945.
- ATP + CoA + o-Succinylbenzoate -> AMP + Diphosphate + O-Succinylbenzoyl-CoA in the cytoplasm. o-succinylbenzoate-CoA ligase (EC 6.2.1.26), no gene assigned. MetaNetX MNXR4944.
- O-Succinylbenzoyl-CoA -> CoA + 1,4-Dihydroxy-2-naphthoate in the cytoplasm. naphthoate synthase (EC 4.1.3.36), no gene assigned. MetaNetX MNXR3857.
- chorismate <-> Isochorismate in the cytoplasm. isochorismate synthase (EC 5.4.99.6), no gene assigned. MetaNetX MNXR3070.